Glucosinolate biosynthesis in Brevibacterium mcbrellneri ATCC 49030
Subsystem of 585530.3 (emmamglass/ProbioticsAndWomensHealth), a genome-scale metabolic model of Brevibacterium mcbrellneri ATCC 49030. It holds 6 reactions and 1 gene.
The model file names no subsystems; reactions are grouped by the subsystem or pathway that their identifiers have in BiGG, VMH, KEGG or MetaCyc, so a group may be only a fragment of its pathway.
Gene identifiers with a prefix, such as bri:FDF13_13950, appear to be sequence matches in KEGG and can belong to other species.

- 2-(2'-Methylthio)ethylmalate ⇌ 3-(2'-Methylthio)ethylmalate in the cytosol. 2-(2'-methylthio)ethylmalate hydroxymutase (EC 5.4.4.-), encoded by bri:FDF13_13950.
- 2-(7'-Methylthio)heptylmalate ⇌ 3-(7'-Methylthio)heptylmalate in the cytosol. 2-(3'-methylthio)heptylmalate hydroxymutase (EC 5.4.4.-), encoded by bri:FDF13_13950.
- 2-(4'-Methylthio)butylmalate ⇌ 3-(4'-Methylthio)butylmalate in the cytosol. 2-(3'-methylthio)butylmalate hydroxymutase (EC 5.4.4.-), encoded by bri:FDF13_13950.
- 2-(5'-Methylthio)pentylmalate ⇌ 3-(5'-Methylthio)pentylmalate in the cytosol. 2-(3'-methylthio)pentylmalate hydroxymutase (EC 5.4.4.-), encoded by bri:FDF13_13950.
- 2-(6'-Methylthio)hexylmalate ⇌ 3-(6'-Methylthio)hexylmalate in the cytosol. 2-(3'-methylthio)hexylmalate hydroxymutase (EC 5.4.4.-), encoded by bri:FDF13_13950.
- 2-(3'-Methylthio)propylmalate ⇌ 3-(3'-Methylthio)propylmalate in the cytosol. 2-(3'-methylthio)propylmalate hydroxymutase (EC 5.4.4.-), encoded by bri:FDF13_13950.